Model Exported from COBRA Toolbox (emilpaulitz/PCM): MetaCyc:sucrose biosynthesis II
Organism: Arabidopsis thaliana
5 reactions and 14 genes.

1. alpha-D-Glucose 6-phosphate ketol-isomerase (R02740), EC 5.3.1.9
   alpha-D-Glucose 6-phosphate ⇌ D-Fructose 6-phosphate  (chloroplast)
   Genes: LOC117906609 or lcl_NC_048448.1_prot_XP_034675601.1_753

2. UDP-glucose:D-fructose-6-phosphate 2-alpha-D-glucosyltransferase (R00766), EC 2.4.1.14
   UDP-Glucose + D-Fructose 6-phosphate → Uridine diphosphate + H+, proton + Sucrose 6'-phosphate  (chloroplast)
   Genes: Potri.018G124700 or Potri.018G025100 or Potri.006G064300 or Potri.017G057800 or Potri.013G095500 or Potri.001G317600
   Note: Evidence and GPR from Uniprot or BRENDA

3. alpha-D-glucose 1,6-phosphomutase (R08639), EC 5.4.2.2
   2 H+, proton + Glucose 1-phosphate ⇌ D-Glucose 6-phosphate  (chloroplast)
   Genes: LOC117933642 or lcl_NC_048446.1_prot_XP_034711006.1_745

4. sucrose-6F-phosphate phosphohydrolase (R00805), EC 3.1.3.24
   H2O, water + Sucrose 6'-phosphate → Orthophosphate + 2 H+, proton + Sucrose  (chloroplast)
   Genes: Potri.006G199800 or Potri.008G013300 or Potri.016G066100
   Note: Evidence and GPR from Uniprot or BRENDA

5. Phosphoglucomutase (PGM_h), EC 5.4.2.2
   beta-D-glucose 6-phosphate ⇌ Glucose 1-phosphate  (chloroplast)
   Genes: LOC117933642 or lcl_NC_048431.1_prot_XP_034686946.1_780 or lcl_NC_048446.1_prot_XP_034711006.1_745